Caprolactam degradation - Ralstonia pickettii 12D
KEGG pathway rpf00930
Organism: Ralstonia pickettii 12D (Prokaryotes > Bacteria > Betaproteobacteria > Ralstonia)
The steps and any description are KEGG's general ones. This genome's genes are matched to them by orthology.
Class: Metabolism > Xenobiotics biodegradation and metabolism

## Reactions
- epsilon-Caprolactone => 6-Hydroxyhexanoic acid. epsilon-Caprolactone + H2O <=> 6-Hydroxyhexanoic acid (R03751, EC 3.1.1.17). Catalysed by gluconolactonase: Rpic12D_4098, Rpic12D_4154.
- Adipyl-CoA => 5-Carboxy-2-pentenoyl-CoA. Adipyl-CoA + FAD <=> 5-Carboxy-2-pentenoyl-CoA + FADH2 (R06943, EC 1.3.99.-). Catalysed by acyl-CoA dehydrogenase: Rpic12D_3467.
- 5-Carboxy-2-pentenoyl-CoA => (3S)-3-Hydroxyadipyl-CoA. 5-Carboxy-2-pentenoyl-CoA + H2O <=> (3S)-3-Hydroxyadipyl-CoA (R06942, EC 4.2.1.17). Catalysed by enoyl-CoA hydratase: Rpic12D_2749; 3-hydroxyacyl-CoA dehydrogenase / enoyl-CoA hydratase / 3-hydroxybutyryl-CoA epimerase: Rpic12D_3852.
- (3S)-3-Hydroxyadipyl-CoA => 3-Oxoadipyl-CoA. (3S)-3-Hydroxyadipyl-CoA + NAD+ <=> 3-Oxoadipyl-CoA + NADH + H+ (R06941, EC 1.1.1.35). Catalysed by 3-hydroxyacyl-CoA dehydrogenase / enoyl-CoA hydratase / 3-hydroxybutyryl-CoA epimerase: Rpic12D_3852.
- Cyclohexyl isocyanide => N-Cyclohexylformamide. N-Cyclohexylformamide <=> Cyclohexyl isocyanide + H2O (R05771, EC 4.2.1.103). Catalysed by cyclohexyl-isocyanide hydratase: Rpic12D_4003.
- Cyclohexane => Cyclohexanol. Cyclohexane + Oxygen + NADH + H+ <=> Cyclohexanol + NAD+ + H2O (R06945, EC 1.14.15.3). Catalysed by alkane 1-monooxygenase: Rpic12D_4221.
